Energy Metabolism in an organism or community that the file does not name
Subsystem of bin_15_operams (gzampieri/coco_paper), a genome-scale metabolic model of an organism or community that the file does not name. It holds 10 reactions and 10 genes.
The model file names no subsystems; reactions are grouped by the subsystem or pathway that their identifiers have in BiGG, VMH, KEGG or MetaCyc, so a group may be only a fragment of its pathway.

1. Menaquinone:FAD oxidoreductase
   Flavin adenine dinucleotide reduced + Menaquinone 8 -> Flavin adenine dinucleotide oxidized + Menaquinol 8  (cytosol)
   Genes: bin_15_operams__5_20 or (bin_15_operams__23_17 and bin_15_operams__5_20) or (bin_15_operams__5_19 and bin_15_operams__5_20)

2. Quinon:iron(III) oxidoreductase
   2 Fe3+ [extracellular space] + Ubiquinol [cytosol] -> 2 Fe2+ [extracellular space] + 2 H+ [extracellular space] + Ubiquinone [cytosol]

3. NADH dehydrogenase
   3 H+ [cytosol] + Nicotinamide adenine dinucleotide - reduced [cytosol] + Ubiquinone [cytosol] -> Nicotinamide adenine dinucleotide [cytosol] + 2 H+ [extracellular space] + Ubiquinol [cytosol]
   Genes: bin_15_operams__1_294 or bin_15_operams__1_295 or bin_15_operams__1_297

4. Succinate dehydrogenase cytochrome b
   Flavin adenine dinucleotide reduced + Ubiquinone -> Flavin adenine dinucleotide oxidized + Ubiquinol  (cytosol)
   Genes: bin_15_operams__17_32

5. Hydrogenase (menaquinone8: 2 protons)
   2 H+ [cytosol] + H2 [cytosol] + Menaquinone 8 [cytosol] -> Menaquinol 8 [cytosol] + 2 H+ [extracellular space]
   Genes: bin_15_operams__17_11 and bin_15_operams__17_9

6. Ferredoxin NADH linked hydrogenase
   3 H+ + Nicotinamide adenine dinucleotide - reduced + Ferredoxin (reduced form 4:2) -> 2 H2 + Nicotinamide adenine dinucleotide + Ferredoxin (oxidized form 4:2)  (cytosol)
   Genes: bin_15_operams__1_294 and bin_15_operams__1_295 and bin_15_operams__1_297

7. Ferredoxin NADPH linked hydrogenase
   2 H2 + Nicotinamide adenine dinucleotide phosphate + Ferredoxin (oxidized form 4:2) <-> 3 H+ + Nicotinamide adenine dinucleotide phosphate - reduced + Ferredoxin (reduced form 4:2)  (cytosol)
   Genes: bin_15_operams__1_294 and bin_15_operams__1_295 and bin_15_operams__1_297

8. NAD:FAD oxidoreductase
   Flavin adenine dinucleotide reduced + 2 Nicotinamide adenine dinucleotide + Ferredoxin (reduced form 4:2) <-> Flavin adenine dinucleotide oxidized + 2 Nicotinamide adenine dinucleotide - reduced + Ferredoxin (oxidized form 4:2)  (cytosol)
   Genes: bin_15_operams__5_20 or (bin_15_operams__23_17 and bin_15_operams__5_20) or (bin_15_operams__5_19 and bin_15_operams__5_20)

9. Rubredoxin oxidoreductase
   Nicotinamide adenine dinucleotide - reduced + 2 Rubredoxin oxidized -> H+ + Nicotinamide adenine dinucleotide + 2 Rubredoxin reduced  (cytosol)
   Genes: bin_15_operams__2_249

10. Rubredoxin oxygen reductase
   4 H+ + O2 + 4 Rubredoxin reduced -> 2 H2O + 4 Rubredoxin oxidized  (cytosol)
   Genes: bin_15_operams__2_249